Alanine and Aspartate Metabolism in an organism or community that the file does not name
Subsystem of iMK_draft06 (jdtibochab/sensitivityAnalysis), a genome-scale metabolic model of an organism or community that the file does not name. It holds 5 reactions and 12 genes.
The model file names no subsystems; reactions are grouped by the subsystem or pathway that their identifiers have in BiGG, VMH, KEGG or MetaCyc, so a group may be only a fragment of its pathway.

1. L-asparaginase (mitochondrial) (ASNNm), EC 3.5.1.1, 3.5.1.38, 3.5.5.4
   H2O + L-Asparagine -> Ammonium + L-Aspartate  (mitochondria)
   Genes: CylT009267-RA or CylT013071-RA or CylT024072-RA

2. L-asparaginase (ASNNpp), EC 3.5.1.1, 3.5.1.38, 3.5.5.4
   H2O + L-Asparagine -> Ammonium + L-Aspartate  (compartment p)
   Genes: CylT009267-RA or CylT013071-RA or CylT024072-RA

3. Aspartate transaminase  peroxisomal (ASPTAp), EC 2.6.1.1
   L-Aspartate + 2-Oxoglutarate <-> L-Glutamate + Oxaloacetate  (peroxisome/glyoxysome)
   Genes: CylT002630-RA or CylT007437-RA or CylT008845-RA or CylT013188-RA or CylT013982-RA

4. D-Amino acid dehydrogenase (DAAD), EC 1.4.99.1
   FAD + H2O + D-Alanine -> Ammonium + Pyruvate + FADH2  (cytosol)
   Genes: CylT002830-RA

5. N-Acetyl-L-aspartate amidohydrolase (NACASPAH), EC 3.5.1.14, 3.5.1.15
   H2O + N-Acetyl-L-aspartate -> Acetate + L-Aspartate  (cytosol)
   Genes: CylT006874-RA or CylT006875-RA or CylT016782-RA

Genes: CylT009267-RA, CylT013071-RA, CylT024072-RA, CylT002630-RA, CylT007437-RA, CylT008845-RA, CylT013188-RA, CylT013982-RA, CylT002830-RA, CylT006874-RA, CylT006875-RA, CylT016782-RA